Cardiolipin Biosynthesis CL(8:0/13:0/15:0/21:0) (SMP0227580)

Organism: Homo sapiens
Category: Metabolite Pathway / Metabolic

Description:
Cardiolipin (CL) is an important component of the inner mitochondrial membrane where it constitutes about 20% of the total lipid composition. It is essential for the optimal function of numerous enzymes that are involved in mitochondrial energy metabolism (Wikipedia). Cardiolipin biosynthesis occurs mainly in the mitochondria, but there also exists an alternative synthesis route for CDP-diacylglycerol that takes place in the endoplasmic reticulum. This second route may supplement this pathway. All membrane-localized enzymes are coloured dark green in the image. First, dihydroxyacetone phosphate (or glycerone phosphate) from glycolysis is used by the cytosolic enzyme glycerol-3-phosphate dehydrogenase [NAD(+)] to synthesize sn-glycerol 3-phosphate. Second, the mitochondrial outer membrane enzyme glycerol-3-phosphate acyltransferase esterifies an acyl-group to the sn-1 position of sn-glycerol 3-phosphate to form 1-acyl-sn-glycerol 3-phosphate (lysophosphatidic acid or LPA). Third, the enzyme 1-acyl-sn-glycerol-3-phosphate acyltransferase converts LPA into phosphatidic acid (PA or 1,2-diacyl-sn-glycerol 3-phosphate) by esterifying an acyl-group to the sn-2 position of the glycerol backbone. PA is then transferred to the inner mitochondrial membrane to continue cardiolipin synthesis. Fourth, magnesium-dependent phosphatidate cytidylyltransferase catalyzes the conversion of PA into CDP-diacylglycerol. Fifth, CDP-diacylglycerol--glycerol-3-phosphate 3-phosphatidyltransferase synthesizes phosphatidylglycerophosphate (PGP). Sixth, phosphatidylglycerophosphatase and protein-tyrosine phosphatase dephosphorylates PGP to form phosphatidylglycerol (PG). Last, cardiolipin synthase catalyzes the synthesis of cardiolipin by transferring a phosphatidyl group from a second CDP-diacylglycerol to PG. It requires a divalent metal cation cofactor.

Reactions among these elements:
1. Dihydroxyacetone phosphate + NADH => Glycerol 3-phosphate + NAD; catalyst: Glycerol-3-phosphate dehydrogenase [NAD(+)], cytoplasmic (GPD1)
2. Octanoyl-CoA + Glycerol 3-phosphate => Coenzyme A + LysoPA(8:0/0:0); catalyst: Glycerol-3-phosphate acyltransferase (GPAM)
3. LysoPA(8:0/0:0) + Tridecanoyl-CoA => Coenzyme A + PA(8:0/13:0); catalyst: 1-Acyl-sn-glycerol-3-phosphate acyltransferase epsilon

Proteins:
Glycerol-3-phosphate dehydrogenase [NAD(+)], cytoplasmic (GPD1, P21695); 1-Acyl-sn-glycerol-3-phosphate acyltransferase epsilon (AGPAT5, Q9NUQ2); Phosphatidate cytidylyltransferase 2 (CDS2, O95674); CDP-diacylglycerol--glycerol-3-phosphate 3-phosphatidyltransferase, mitochondrial (PGS1, Q32NB8); Phosphatidylglycerophosphatase and protein-tyrosine phosphatase 1 (PTPMT1, Q8WUK0); Cardiolipin synthase (CRLS1, Q9UJA2); Glycerol-3-phosphate acyltransferase

Genes in the diagram:
GPAM

Metabolites:
Coenzyme A; Cytidine monophosphate; Cytidine triphosphate; Dihydroxyacetone phosphate; Glycerol 3-phosphate; Hydrogen Ion; LysoPA(8:0/0:0); NAD; NADH; Octanoyl-CoA; PA(8:0/13:0); PG(16:0/16:0); Phosphate; Pyrophosphate; Tridecanoyl-CoA; Water

References:
PMID 16678169, PMID 21173190, PMID 22409430, PMID 16460752, PMID 24549054, PMID 7772607, PMID 14702039, PMID 17974005